Phosphatidylethanolamine Biosynthesis PE(18:1(9Z)/18:0) (SMP0131390, PW133058)

Organism: Mus musculus
Category: Metabolite Pathway / Metabolic
Propagated by homology from PW016135

Reactions among these elements
1. Ethanolamine + Adenosine triphosphate => O-Phosphoethanolamine + Adenosine diphosphate + Hydrogen Ion; catalyst: Choline/ethanolamine kinase (Chka)
2. Cytidine triphosphate + O-Phosphoethanolamine => Pyrophosphate + CDP-ethanolamine; catalyst: Ethanolamine-phosphate cytidylyltransferase (Pcyt2)
3. CDP-ethanolamine + DG(18:1(9Z)/18:0/0:0) => Cytidine monophosphate + PE(18:1(9Z)/18:0); catalyst: Choline/ethanolaminephosphotransferase
4. PC(18:1(9Z)/18:0) + L-Serine => Choline + PS(18:1(9Z)/18:0); catalyst: Phosphatidylserine synthase
5. PS(18:1(9Z)/18:0) => PE(18:1(9Z)/18:0) + Carbon dioxide; catalyst: Phosphatidylserine decarboxylase

Proteins
Ethanolamine-phosphate cytidylyltransferase (Pcyt2, Q922E4)

Metabolites
Adenosine diphosphate; Adenosine triphosphate; Carbon dioxide; CDP-ethanolamine; Choline; Cytidine monophosphate; Cytidine triphosphate; DG(18:1(9Z)/18:0/0:0); Ethanolamine; Hydrogen Ion; L-Serine; O-Phosphoethanolamine; PC(18:1(9Z)/18:0); PE(18:1(9Z)/18:0); Phosphatidylcholine; PS(18:1(9Z)/18:0); Pyrophosphate

Summary
Phosphatidylethanolamines (PE) are a class of phospholipids that incorporate a phosphoric acid headgroup into a diacylglycerol backbone. They are the second most abundant phospholipid in eukaryotic cell membranes, and contrary to phosphatidylcholine, it is concentrated with phosphatidylserine in the cell membrane's inner leaflet. In Homo sapiens, there exist two phosphatidylethanolamine biosynthesis pathways. In the visualization, all enzymes that are dark green in colour are membrane-localized. The first pathway synthesizes phosphatidylethanolamine from ethanolamine via the Kennedy pathway. First, the cytosol-localized enzyme choline/ethanolamine kinase catalyzes the conversion of choline into phosphocholine. Second, choline-phosphate cytidylyltransferase, localized to the endoplasmic reticulum membrane, catalyzes the conversion of phosphocholine to CDP-choline. Last, choline/ethanolaminephosphotransferase catalyzes phosphatidylcholine biosynthesis from CDP-choline. It requires either magnesium or manganese ions as cofactors. Phosphatidylethanolamine is also synthesized from phosphatidylserine at the mitochondrial inner membrane by phosphatidylserine decarboxylase. Phosphatidylserine, itself, is synthesized using a base-exchange reaction with phosphatidylcholine. This reaction is catalyzed by phosphatidylserine synthase which is located in the endoplasmic reticulum membrane.

References
PMID 9714798, PMID 10706593, PMID 19468303, PMID 15489334, PMID 21183079, PMID 9516423, PMID 161410